homocysteine and cysteine interconversion in an organism or community that the file does not name
Subsystem of Fischerella-sp-NIES-3754 (paromita98/RECONSTRUCTION-OF-GENOME-SCALE-METABOLIC-MODEL), a genome-scale metabolic model of an organism or community that the file does not name. It holds 7 reactions and 2 genes.

- H2O + L-Cysteine -> H+ + Pyruvate + NH3 + H2S in the cytosol. L-Cysteine hydrogen-sulfide-lyase (deaminating; pyruvate-forming) (EC 4.4.1.1, 4.4.1.28), encoded by NZ_AP017305_1_3007433_3006501 or NZ_AP017305_1_563654_564577.
- H2O + L-Cystine <-> Pyruvate + NH3 + Thiocysteine in the cytosol. L-Cystine L-Cysteine-lyase (deaminating) (EC 4.4.1.13, 4.4.1.6, 4.4.1.8), no gene assigned.
- H2O + Cystathionine -> Pyruvate + NH3 + Homocysteine in the cytosol. Cystathionine L-homocysteine-lyase (deaminating) (EC 4.4.1.13, 4.4.1.6, 4.4.1.8), no gene assigned.
- H2O + Selenocystathionine -> Pyruvate + NH3 + Selenohomocysteine in the cytosol. Selenocystathionine L-homocysteine-lyase (deaminating) (EC 4.4.1.13, 4.4.1.6, 4.4.1.8), no gene assigned.
- H2O + H+ + S-Alkyl-L-cysteine -> Pyruvate + NH3 + Alkyl thiol in the cytosol. S-Alkyl-L-cysteine alkylthiol-lyase (deaminating) (EC 4.4.1.13, 4.4.1.6, 4.4.1.8), no gene assigned.
- H2O + H+ + S-Aryl-L-cysteine -> Pyruvate + NH3 + RSH in the cytosol. RS-CH2-CH(NH3+)COO- thiol-lyase (deaminating) (EC 4.4.1.13, 4.4.1.6, 4.4.1.8), no gene assigned.
- H2O + (2R)-2-azaniumyl-4-{[(2R)-2-azaniumyl-2-carboxylatoethyl]sulfanyl}butanoate -> Pyruvate + NH3 + Homocysteine in the cytosol. L-cystathionine L-homocysteine-lyase (deaminating; pyruvate-forming) (EC 4.4.1.13, 4.4.1.6, 4.4.1.8), no gene assigned.